Cationic antimicrobial peptide (CAMP) resistance - Methanosarcina mazei Tuc01
KEGG pathway mmaz01503
Organism: Methanosarcina mazei Tuc01 (Prokaryotes > Archaea > Methanobacteriota > Methanosarcina)
Genes are placed on KEGG's reference pathway by orthology. The organism may not use every step.
Only part of this genome's gene assignments is listed here.
Class: Human Diseases > Drug resistance: antimicrobial

Genes:
MmTuc01_3301: hypothetical protein [K14205; EC 2.3.2.3]
